Pathway: Sulfur cycle - Microbacterium protaetiae
KEGG pathway mprt01320
Organism: Microbacterium protaetiae (Prokaryotes > Bacteria > Actinomycetota > Microbacterium)
Derived from the reference map by orthology, which does not show that the pathway is active here.
Class: Pathway map

Assimilatory sulfate reduction, sulfate => H2S (module M00176, partly present)
Step 1: Sulfate => Adenylyl sulfate. ATP + Sulfate <=> Diphosphate + Adenylyl sulfate (R00529, EC 2.7.7.4). Catalysed by sulfate adenylyltransferase subunit 1: ET475_05160; sulfate adenylyltransferase subunit 2: cysD (ET475_05155).
Step 2: Adenylyl sulfate => 3'-Phosphoadenylyl sulfate. Reaction R00509. No gene is listed for this step.
Step 3: 3'-Phosphoadenylyl sulfate => Sulfite. Thioredoxin + 3'-Phosphoadenylyl sulfate <=> Thioredoxin disulfide + Sulfite + Adenosine 3',5'-bisphosphate (R02021, EC 1.8.4.8). Catalysed by phosphoadenosine phosphosulfate reductase: ET475_05150.
Step 4: Sulfite => Hydrogen sulfide. Hydrogen sulfide + 3 NADP+ + 3 H2O <=> Sulfite + 3 NADPH + 3 H+ (R00858, EC 1.8.1.2). Catalysed by sulfite reductase (NADPH) flavoprotein alpha-component: ET475_13925. Alternatively: Hydrogen sulfide + 6 Oxidized ferredoxin + 3 H2O <=> Sulfite + 6 Reduced ferredoxin + 6 H+ (R00859, EC 1.8.7.1). Catalysed by sulfite reductase (ferredoxin): ET475_05145.

Further reactions
Hydrogen sulfide => L-Cysteine. O-Acetyl-L-serine + Hydrogen sulfide <=> L-Cysteine + Acetate (R00897, EC 2.5.1.47). Catalysed by cysteine synthase: ET475_06480, cysK (ET475_12505).

Modules complete in this genome
Cysteine biosynthesis, serine => cysteine (M00021)
